AGORA2 Salmonella enterica subsp enterica serovar Agona str 54 O 08: Transport, periplasmatic (part 2 of 2)
Organism: Salmonella enterica subsp enterica serovar Agona str 54 O 08
433 reactions.

- Glycerol 3-phosphate [periplasm] + H+ [periplasm] → Glycerol 3-phosphate [cytosol] + H+ [cytosol]. glycerol-3-phosphate transport in via proton symport irreversible, periplasmatic, no gene assigned.
- Gly-Cys [extracellular space] ⇌ Gly-Cys [periplasm]. Gly-Cys diffusion extracellular to periplasm, no gene assigned.
- ATP [cytosol] + Gly-Cys [periplasm] + H2O [cytosol] → ADP [cytosol] + Gly-Cys [cytosol] + H+ [cytosol] + phosphate [cytosol]. Gly-Cys ABC transporter, periplasmatic, no gene assigned.
- Glycerol [extracellular space] ⇌ Glycerol [periplasm]. Glycerol diffusion extracellular to periplasm, no gene assigned.
- Glycerol [cytosol] ⇌ Glycerol [periplasm]. Glycerol Transport via Channel, periplasmatic, no gene assigned.
- Glycyl-L-glutamine [extracellular space] ⇌ Glycyl-L-glutamine [periplasm]. Glycyl-L-glutamine diffusion extracellular to periplasm, no gene assigned.
- ATP [cytosol] + Glycyl-L-glutamine [periplasm] + H2O [cytosol] → ADP [cytosol] + Glycyl-L-glutamine [cytosol] + H+ [cytosol] + phosphate [cytosol]. Glycyl-L-glutamine transport via ABC system, periplasmatic, no gene assigned.
- Glycyl-L-glutamate [extracellular space] ⇌ Glycyl-L-glutamate [periplasm]. Glycyl-L-glutamate diffusion extracellular to periplasm, no gene assigned.
- ATP [cytosol] + Glycyl-L-glutamate [periplasm] + H2O [cytosol] → ADP [cytosol] + Glycyl-L-glutamate [cytosol] + H+ [cytosol] + phosphate [cytosol]. Glycyl-L-glutamate transport via ABC system, periplasmatic, no gene assigned.
- Glycylleucine [extracellular space] ⇌ Glycylleucine [periplasm]. Glycylleucine diffusion extracellular to periplasm, no gene assigned.
- Glycylleucine [periplasm] + H+ [periplasm] → Glycylleucine [cytosol] + H+ [cytosol]. Transport of Glycylleucine by the Apical Pept1 Amino Acid Transporters, periplasmatic, no gene assigned.
- Glycyl-L-methionine [extracellular space] ⇌ Glycyl-L-methionine [periplasm]. Glycyl-L-methionine diffusion extracellular to periplasm, no gene assigned.
- ATP [cytosol] + Glycyl-L-methionine [periplasm] + H2O [cytosol] → ADP [cytosol] + Glycyl-L-methionine [cytosol] + H+ [cytosol] + phosphate [cytosol]. Glycyl-L-methionine transport via ABC system, periplasmatic, no gene assigned.
- Glycylphenylalanine [extracellular space] ⇌ Glycylphenylalanine [periplasm]. Glycylphenylalanine diffusion extracellular to periplasm, no gene assigned.
- ATP [cytosol] + Glycylphenylalanine [periplasm] + H2O [cytosol] → ADP [cytosol] + Glycylphenylalanine [cytosol] + H+ [cytosol] + phosphate [cytosol]. Glycyl-L-phenylalanine transport via ABC system, periplasmatic, no gene assigned.
- Glycylproline [extracellular space] ⇌ Glycylproline [periplasm]. Glycylproline diffusion extracellular to periplasm, no gene assigned.
- ATP [cytosol] + Glycylproline [periplasm] + H2O [cytosol] → ADP [cytosol] + Glycylproline [cytosol] + H+ [cytosol] + phosphate [cytosol]. Glycyl-L-proline transport via ABC system, periplasmatic, no gene assigned.
- Glycyl-L-tyrosine [extracellular space] ⇌ Glycyl-L-tyrosine [periplasm]. Glycyl-L-tyrosine diffusion extracellular to periplasm, no gene assigned.
- ATP [cytosol] + Glycyl-L-tyrosine [periplasm] + H2O [cytosol] → ADP [cytosol] + Glycyl-L-tyrosine [cytosol] + H+ [cytosol] + phosphate [cytosol]. Glycyl-L-tyrosine transport via ABC system, periplasmatic, no gene assigned.
- Glycine [extracellular space] ⇌ Glycine [periplasm]. Glycine diffusion extracellular to periplasm, no gene assigned.
- Glycine [periplasm] + H+ [periplasm] ⇌ Glycine [cytosol] + H+ [cytosol]. Glycine Reversible Transport via Proton Symport, periplasmatic, no gene assigned.
- Guanosine [extracellular space] ⇌ Guanosine [periplasm]. Guanosine diffusion extracellular to periplasm, no gene assigned.
- Guanosine [periplasm] + H+ [periplasm] ⇌ Guanosine [cytosol] + H+ [cytosol]. Guanosine Transport in via Proton Symport Reversible, periplasmatic, no gene assigned.
- H2O [extracellular space] ⇌ H2O [periplasm]. Water diffusion extracellular to periplasm, no gene assigned.
- H2O [periplasm] ⇌ H2O [cytosol]. H2O Transport via Diffusion, periplasmatic, no gene assigned.
- Hydrogen sulfide [extracellular space] ⇌ Hydrogen sulfide [periplasm]. Hydrogen sulfide diffusion extracellular to periplasm, no gene assigned.
- Hydrogen sulfide [periplasm] ⇌ Hydrogen sulfide [cytosol]. h2s transport (diffusion), periplasmatic, no gene assigned.
- Hexadecanoate (n-C16:0) [extracellular space] ⇌ Hexadecanoate (n-C16:0) [periplasm]. Hexadecanoate (n-C16:0) diffusion extracellular to periplasm, no gene assigned.
- H+ [periplasm] + Hexadecanoate (n-C16:0) [periplasm] → H+ [cytosol] + Hexadecanoate (n-C16:0) [cytosol]. Hexadecanoate transport via proton symport, periplasmatic, no gene assigned.
- ATP [cytosol] + H2O [cytosol] + Hg2+ [cytosol] → ADP [cytosol] + H+ [cytosol] + Hg2+ [periplasm] + phosphate [cytosol]. Mercury (Hg+2) ABC transporter, periplasmatic, no gene assigned.
- Hg2+ [extracellular space] ⇌ Hg2+ [periplasm]. Hg2+ diffusion extracellular to periplasm, no gene assigned.
- L-histidine [extracellular space] ⇌ L-histidine [periplasm]. L-histidine diffusion extracellular to periplasm, no gene assigned.
- L-histidine [cytosol] ⇌ L-histidine [periplasm]. Transport of L-Histidine by Y+ Transporter, periplasmatic, no gene assigned.
- ATP [cytosol] + H2O [cytosol] + L-histidine [periplasm] → ADP [cytosol] + H+ [cytosol] + L-histidine [cytosol] + phosphate [cytosol]. L-histidine transport via ABC system, periplasmatic (EC 3.6.3.21), no gene assigned.
- H+ [periplasm] + L-histidine [periplasm] → H+ [cytosol] + L-histidine [cytosol]. L histidine transport in via proton symport, periplasmatic, no gene assigned.
- Hypoxanthine [extracellular space] ⇌ Hypoxanthine [periplasm]. Hypoxanthine diffusion extracellular to periplasm, no gene assigned.
- Hypoxanthine [periplasm] → Hypoxanthine [cytosol]. Hypoxanthine transport irreversible, periplasmatic, no gene assigned.
- H+ [extracellular space] ⇌ H+ [periplasm]. proton diffusion extracellular to periplasm, no gene assigned.
- L-Idonate [extracellular space] ⇌ L-Idonate [periplasm]. L-Idonate diffusion extracellular to periplasm, no gene assigned.
- H+ [periplasm] + L-Idonate [periplasm] ⇌ H+ [cytosol] + L-Idonate [cytosol]. L-idonate transport via proton symport, reversible, periplasmatic (EC 3.6.3), no gene assigned.
- L-isoleucine [extracellular space] ⇌ L-isoleucine [periplasm]. L-isoleucine diffusion extracellular to periplasm, no gene assigned.
- ATP [cytosol] + H2O [cytosol] + L-isoleucine [periplasm] → ADP [cytosol] + H+ [cytosol] + L-isoleucine [cytosol] + phosphate [cytosol]. L-isoleucine transport via ABC system, periplasmatic, no gene assigned.
- H+ [periplasm] + L-isoleucine [periplasm] ⇌ H+ [cytosol] + L-isoleucine [cytosol]. L-isoleucine reversible transport via proton symport, periplasmatic, no gene assigned.
- myo-inositol [extracellular space] ⇌ myo-inositol [periplasm]. myo-inositol diffusion extracellular to periplasm, no gene assigned.
- H+ [periplasm] + myo-inositol [periplasm] ⇌ H+ [cytosol] + myo-inositol [cytosol]. Transport of Inositol via Proton Symport, periplasmatic, no gene assigned.
- Inosine [extracellular space] ⇌ Inosine [periplasm]. Inosine diffusion extracellular to periplasm, no gene assigned.
- H+ [periplasm] + Inosine [periplasm] ⇌ H+ [cytosol] + Inosine [cytosol]. Inosine Transport in via Proton Symport, Reversible, periplasmatic, no gene assigned.
- Isoniazid [extracellular space] ⇌ Isoniazid [periplasm]. Isoniazid diffusion extracellular to periplasm, no gene assigned.
- Isoniazid [periplasm] ⇌ Isoniazid [cytosol]. Isoniazid permease, periplasmatic, no gene assigned.
- potassium [extracellular space] ⇌ potassium [periplasm]. potassium diffusion extracellular to periplasm, no gene assigned.
- potassium [periplasm] ⇌ potassium [cytosol]. potassium transport via uniport reversible (facilitated diffusion), periplasmatic, no gene assigned.
- H+ [periplasm] + potassium [cytosol] → H+ [cytosol] + potassium [periplasm]. potassium proton antiporter irreversible, periplasmatic, no gene assigned.
- D-lactate [extracellular space] ⇌ D-lactate [periplasm]. D-lactate diffusion extracellular to periplasm, no gene assigned.
- H+ [periplasm] + D-lactate [periplasm] ⇌ H+ [cytosol] + D-lactate [cytosol]. D-Lactate Transport via Proton Symport, periplasmatic, no gene assigned.
- L-lactate [extracellular space] ⇌ L-lactate [periplasm]. L-lactate diffusion extracellular to periplasm, no gene assigned.
- H+ [periplasm] + L-lactate [periplasm] ⇌ H+ [cytosol] + L-lactate [cytosol]. L-Lactate Reversible Transport via Proton Symport, periplasmatic, no gene assigned.
- L-leucine [extracellular space] ⇌ L-leucine [periplasm]. L-leucine diffusion extracellular to periplasm, no gene assigned.
- ATP [cytosol] + H2O [cytosol] + L-leucine [periplasm] → ADP [cytosol] + H+ [cytosol] + L-leucine [cytosol] + phosphate [cytosol]. L-leucine transport via ABC system, periplasmatic, no gene assigned.
- H+ [periplasm] + L-leucine [periplasm] ⇌ H+ [cytosol] + L-leucine [cytosol]. L-leucine reversible transport via proton symport, periplasmatic, no gene assigned.
- Glycodeoxycholic Acid [extracellular space] ⇌ Glycodeoxycholic Acid [periplasm]. Glycodeoxycholic Acid diffusion extracellular to periplasm, no gene assigned.
- Maltohexaose [extracellular space] ⇌ Maltohexaose [periplasm]. Maltohexaose diffusion extracellular to periplasm, no gene assigned.
- ATP [cytosol] + H2O [cytosol] + Maltohexaose [periplasm] → ADP [cytosol] + H+ [cytosol] + Maltohexaose [cytosol] + phosphate [cytosol]. maltohexaose transport via ABC system, periplasmatic, no gene assigned.
- maltotriose [extracellular space] ⇌ maltotriose [periplasm]. maltotriose diffusion extracellular to periplasm, no gene assigned.
- ATP [cytosol] + H2O [cytosol] + maltotriose [periplasm] → ADP [cytosol] + H+ [cytosol] + maltotriose [cytosol] + phosphate [cytosol]. Maltotriose transport via ABC system, periplasmatic (EC 3.6.3), no gene assigned.
- Maltose [extracellular space] ⇌ Maltose [periplasm]. Maltose diffusion extracellular to periplasm, no gene assigned.
- ATP [cytosol] + H2O [cytosol] + Maltose [periplasm] → ADP [cytosol] + H+ [cytosol] + Maltose [cytosol] + phosphate [cytosol]. maltose transport via ABC system, periplasmatic (EC 3.6.3.19), no gene assigned.
- Maltose [periplasm] + Phosphoenolpyruvate [cytosol] → Maltose 6-phosphate [cytosol] + Pyruvate [cytosol]. maltose transport via PEP:Pyr PTS, periplasmatic, no gene assigned.
- L-malate [extracellular space] ⇌ L-malate [periplasm]. (S)-malate(2-) diffusion extracellular to periplasm, no gene assigned.
- L-malate [periplasm] + Sodium [periplasm] ⇌ L-malate [cytosol] + Sodium [cytosol]. na1[c]/malate symporter, periplasmatic, no gene assigned.
- H+ [periplasm] + L-malate [periplasm] ⇌ H+ [cytosol] + L-malate [cytosol]. L-malate reversible transport via proton symport, periplasmatic, no gene assigned.
- 2 H+ [periplasm] + L-malate [periplasm] → 2 H+ [cytosol] + L-malate [cytosol]. Malate transport via proton symport (2 H), periplasmatic, no gene assigned.
- D-Mannose 6-phosphate [extracellular space] ⇌ D-Mannose 6-phosphate [periplasm]. D-Mannose 6-phosphate diffusion extracellular to periplasm, no gene assigned.
- D-Mannose 6-phosphate [periplasm] + 2 phosphate [cytosol] → D-Mannose 6-phosphate [cytosol] + 2 phosphate [periplasm]. Mannose-6-phosphate transport via phosphate antiport, periplasmatic, no gene assigned.
- mannotriose (beta-1,4) [extracellular space] ⇌ mannotriose (beta-1,4) [periplasm]. mannotriose (beta-1,4) diffusion extracellular to periplasm, no gene assigned.
- ATP [cytosol] + H2O [cytosol] + mannotriose (beta-1,4) [periplasm] → ADP [cytosol] + H+ [cytosol] + mannotriose (beta-1,4) [cytosol] + phosphate [cytosol]. mannotriose transport via ABC transporter, periplasmatic, no gene assigned.
- D-Mannose [extracellular space] ⇌ D-Mannose [periplasm]. D-Mannose diffusion extracellular to periplasm, no gene assigned.
- ATP [cytosol] + H2O [cytosol] + D-Mannose [periplasm] → ADP [cytosol] + H+ [cytosol] + D-Mannose [cytosol] + phosphate [cytosol]. mannose transport via ABC transporter, periplasmatic, no gene assigned.
- D-Mannose [periplasm] + Phosphoenolpyruvate [cytosol] → D-Mannose 6-phosphate [cytosol] + Pyruvate [cytosol]. D-mannose transport via PEP:Pyr PTS, periplasmatic, no gene assigned.
- Melibiose [extracellular space] ⇌ Melibiose [periplasm]. Melibiose diffusion extracellular to periplasm, no gene assigned.
- ATP [cytosol] + H2O [cytosol] + Melibiose [periplasm] → ADP [cytosol] + H+ [cytosol] + Melibiose [cytosol] + phosphate [cytosol]. melibiose transport via ABC system (import), periplasmatic, no gene assigned.
- H+ [periplasm] + Melibiose [periplasm] ⇌ H+ [cytosol] + Melibiose [cytosol]. Melibiose transport in via symport, reversible, periplasmatic, no gene assigned.
- methanol [extracellular space] ⇌ methanol [periplasm]. methanol diffusion extracellular to periplasm, no gene assigned.
- methanol [periplasm] ⇌ methanol [cytosol]. Methanol Diffusion, periplasmatic, no gene assigned.
- L-methionyl-L-alanine [extracellular space] ⇌ L-methionyl-L-alanine [periplasm]. L-methionyl-L-alanine diffusion extracellular to periplasm, no gene assigned.
- ATP [cytosol] + H2O [cytosol] + L-methionyl-L-alanine [periplasm] → ADP [cytosol] + H+ [cytosol] + L-methionyl-L-alanine [cytosol] + phosphate [cytosol]. L-methionyl-L-alanine transport via ABC system, periplasmatic, no gene assigned.
- L-methionine-R-sulfoxide [extracellular space] ⇌ L-methionine-R-sulfoxide [periplasm]. L-methionine-R-sulfoxide diffusion extracellular to periplasm, no gene assigned.
- ATP [cytosol] + H2O [cytosol] + L-methionine-R-sulfoxide [periplasm] → ADP [cytosol] + H+ [cytosol] + L-methionine-R-sulfoxide [cytosol] + phosphate [cytosol]. L-methionine R-oxide transport via ABC system, periplasmatic, no gene assigned.
- L-Methionine Sulfoxide [extracellular space] ⇌ L-Methionine Sulfoxide [periplasm]. L-Methionine Sulfoxide diffusion extracellular to periplasm, no gene assigned.
- ATP [cytosol] + H2O [cytosol] + L-Methionine Sulfoxide [periplasm] → ADP [cytosol] + H+ [cytosol] + L-Methionine Sulfoxide [cytosol] + phosphate [cytosol]. L-methionine S-oxide transport via ABC system, periplasmatic, no gene assigned.
- D-Methionine [extracellular space] ⇌ D-Methionine [periplasm]. D-Methionine diffusion extracellular to periplasm, no gene assigned.
- ATP [cytosol] + H2O [cytosol] + D-Methionine [periplasm] → ADP [cytosol] + H+ [cytosol] + D-Methionine [cytosol] + phosphate [cytosol]. D-methionine transport via ABC system, periplasmatic, no gene assigned.
- L-methionine [extracellular space] ⇌ L-methionine [periplasm]. L-methionine diffusion extracellular to periplasm, no gene assigned.
- magnesium [extracellular space] ⇌ magnesium [periplasm]. magnesium diffusion extracellular to periplasm, no gene assigned.
- ATP [cytosol] + H2O [cytosol] + magnesium [periplasm] → ADP [cytosol] + H+ [cytosol] + magnesium [cytosol] + phosphate [cytosol]. magnesium transport via ABC system, periplasmatic, no gene assigned.
- magnesium [cytosol] ⇌ magnesium [periplasm]. magnesium transport in/out via permease (no H+), periplasmatic, no gene assigned.
- Menaquinone 8 [cytosol] ⇌ Menaquinone 8 [periplasm]. Menaquinone Secretion/ Uptake (Menaquinone 8), periplasmatic, no gene assigned.
- Menaquinone 8 [extracellular space] ⇌ Menaquinone 8 [periplasm]. Menaquinone 8 diffusion extracellular to periplasm, no gene assigned.
- Mn2+ [extracellular space] ⇌ Mn2+ [periplasm]. Mn2+ diffusion extracellular to periplasm, no gene assigned.
- ATP [cytosol] + H2O [cytosol] + Mn2+ [periplasm] → ADP [cytosol] + H+ [cytosol] + Mn2+ [cytosol] + phosphate [cytosol]. manganese transport via ABC system, periplasmatic, no gene assigned.
- H+ [periplasm] + Mn2+ [periplasm] → H+ [cytosol] + Mn2+ [cytosol]. manganese transport in via proton symport, periplasmatic, no gene assigned.
- D-Mannitol [extracellular space] ⇌ D-Mannitol [periplasm]. D-Mannitol diffusion extracellular to periplasm, no gene assigned.
- D-Mannitol [periplasm] + Phosphoenolpyruvate [cytosol] → D-Mannitol 1-phosphate [cytosol] + Pyruvate [cytosol]. mannitol transport via PEP:Pyr PTS, periplasmatic, no gene assigned.
- Sodium [extracellular space] ⇌ Sodium [periplasm]. Sodium diffusion extracellular to periplasm, no gene assigned.
- H+ [periplasm] + Sodium [cytosol] → H+ [cytosol] + Sodium [periplasm]. sodium transport out via proton antiport, periplasmatic, no gene assigned.
- Nitrosochloramphenicol [extracellular space] ⇌ Nitrosochloramphenicol [periplasm]. Nitrosochloramphenicol diffusion extracellular to periplasm, no gene assigned.
- Ammonium [periplasm] ⇌ Ammonium [cytosol]. Transport of Ammonium ion, periplasmatic, no gene assigned.
- Ammonium [extracellular space] ⇌ Ammonium [periplasm]. Ammonium diffusion extracellular to periplasm, no gene assigned.
- nickel [extracellular space] ⇌ nickel [periplasm]. nickel diffusion extracellular to periplasm, no gene assigned.
- ATP [cytosol] + H2O [cytosol] + nickel [periplasm] → ADP [cytosol] + H+ [cytosol] + nickel [cytosol] + phosphate [cytosol]. nickel transport via ABC system, periplasmatic, no gene assigned.
- NMN [extracellular space] ⇌ NMN [periplasm]. NMN diffusion extracellular to periplasm, no gene assigned.
- NMN [periplasm] → NMN [cytosol]. NMN permease, periplasmatic, no gene assigned.
- Nitrite [extracellular space] ⇌ Nitrite [periplasm]. Nitrite diffusion extracellular to periplasm, no gene assigned.
- H+ [periplasm] + Nitrite [periplasm] → H+ [cytosol] + Nitrite [cytosol]. nitrite transport in via proton symport, irreversible, periplasmatic, no gene assigned.
- Nitrite [cytosol] + Nitrate [periplasm] → Nitrite [periplasm] + Nitrate [cytosol]. nitrate transport in via nitrite antiport, periplasmatic, no gene assigned.
- Nitrate [extracellular space] ⇌ Nitrate [periplasm]. Nitrate diffusion extracellular to periplasm, no gene assigned.
- H+ [periplasm] + Nitrate [periplasm] → H+ [cytosol] + Nitrate [cytosol]. nitrate transport in via proton symport, periplasmatic, no gene assigned.
- Nitrazepam, Benzalin, Neozepam [extracellular space] ⇌ Nitrazepam, Benzalin, Neozepam [periplasm]. Nitrazepam, Benzalin, Neozepam diffusion extracellular to periplasm, no gene assigned.
- O2 [periplasm] → O2 [cytosol]. O2 transport in via diffusion, periplasmatic, no gene assigned.
- O2 [extracellular space] ⇌ O2 [periplasm]. O2 diffusion extracellular to periplasm, no gene assigned.
- Oxaloacetate [extracellular space] ⇌ Oxaloacetate [periplasm]. Oxaloacetate diffusion extracellular to periplasm (EC 5.3.2.2), no gene assigned.
- H+ [periplasm] + Oxaloacetate [periplasm] ⇌ H+ [cytosol] + Oxaloacetate [cytosol]. Oxaloacetate transport in via proton symport reversible, periplasmatic, no gene assigned.
- octadecanoate (n-C18:0) [extracellular space] ⇌ octadecanoate (n-C18:0) [periplasm]. octadecanoate (n-C18:0) diffusion extracellular to periplasm, no gene assigned.
- H+ [periplasm] + octadecanoate (n-C18:0) [periplasm] → H+ [cytosol] + octadecanoate (n-C18:0) [cytosol]. Octadecanoate transport via proton symport, periplasmatic, no gene assigned.
- oxalate(2-) [cytosol] → oxalate(2-) [periplasm]. Oxalate secretion by diffusion, periplasmatic, no gene assigned.
- oxalate(2-) [extracellular space] ⇌ oxalate(2-) [periplasm]. oxalate(2-) diffusion extracellular to periplasm, no gene assigned.
- Lead [extracellular space] ⇌ Lead [periplasm]. Lead diffusion extracellular to periplasm, no gene assigned.
- ATP [cytosol] + H2O [cytosol] + Lead [cytosol] → ADP [cytosol] + H+ [cytosol] + Lead [periplasm] + phosphate [cytosol]. Lead (Pb+2) ABC transporter, periplasmatic, no gene assigned.
- p-Cresol [extracellular space] ⇌ p-Cresol [periplasm]. p-Cresol diffusion extracellular to periplasm, no gene assigned.
- H+ [periplasm] + p-Cresol [periplasm] ⇌ H+ [cytosol] + p-Cresol [cytosol]. p-cresol transport via proton symport, periplasmatic, no gene assigned.
- Protoheme [extracellular space] ⇌ Protoheme [periplasm]. Protoheme diffusion extracellular to periplasm, no gene assigned.
- ATP [cytosol] + H2O [cytosol] + Protoheme [periplasm] → ADP [cytosol] + H+ [cytosol] + Protoheme [cytosol] + phosphate [cytosol]. Heme transport via ABC system, periplasmatic, no gene assigned.
- L-phenylalanine [extracellular space] ⇌ L-phenylalanine [periplasm]. L-phenylalanine diffusion extracellular to periplasm, no gene assigned.
- H+ [periplasm] + L-phenylalanine [periplasm] → H+ [cytosol] + L-phenylalanine [cytosol]. L-phenylalanine transport via proton symport, periplasmatic, no gene assigned.
- L-phenylalanine [periplasm] ⇌ L-phenylalanine [cytosol]. Transport of L-Phenylalanine  via Diffusion, periplasmatic, no gene assigned.
- Pimelate [extracellular space] ⇌ Pimelate [periplasm]. Pimelate diffusion extracellular to periplasm, no gene assigned.
- Pimelate [periplasm] ⇌ Pimelate [cytosol]. pimelate transport via diffusion, reversible, periplasmatic, no gene assigned.
- ATP [cytosol] + H2O [cytosol] + phosphate [periplasm] → ADP [cytosol] + H+ [cytosol] + 2 phosphate [cytosol]. phosphate transport via ABC system, periplasmatic, no gene assigned.
- H+ [periplasm] + phosphate [periplasm] → H+ [cytosol] + phosphate [cytosol]. PIt6b irreversible, periplasmatic, no gene assigned.
- 3 Sodium [periplasm] + phosphate [periplasm] → 3 Sodium [cytosol] + phosphate [cytosol]. PIt7ir, periplasmatic, no gene assigned.
- phosphate [extracellular space] ⇌ phosphate [periplasm]. hydrogenphosphate diffusion extracellular to periplasm, no gene assigned.
- (R)-Pantothenate [extracellular space] ⇌ (R)-Pantothenate [periplasm]. (R)-Pantothenate diffusion extracellular to periplasm, no gene assigned.
- Sodium [periplasm] + (R)-Pantothenate [periplasm] → Sodium [cytosol] + (R)-Pantothenate [cytosol]. Pantothenate sodium symporter, periplasmatic, no gene assigned.
- H+ [cytosol] + Propionate [cytosol] ⇌ H+ [periplasm] + Propionate [periplasm]. Propionate transport via proton symport reversible, periplasmatic, no gene assigned.
- Propionate [extracellular space] ⇌ Propionate [periplasm]. propionate diffusion extracellular to periplasm, no gene assigned.
- Diphosphate [cytosol] → Diphosphate [periplasm]. Diphosphate exporter, periplasmatic, no gene assigned.
- Diphosphate [extracellular space] ⇌ Diphosphate [periplasm]. Diphosphate diffusion extracellular to periplasm, no gene assigned.
- Phenylpropanoate [extracellular space] ⇌ Phenylpropanoate [periplasm]. Phenylpropanoate diffusion extracellular to periplasm, no gene assigned.
- H+ [periplasm] + Phenylpropanoate [periplasm] ⇌ H+ [cytosol] + Phenylpropanoate [cytosol]. 3-phenylpropionate transport via proton symport, reversible, periplasmatic, no gene assigned.
- L-proline [extracellular space] ⇌ L-proline [periplasm]. L-proline diffusion extracellular to periplasm, no gene assigned.
- L-proline [periplasm] ⇌ L-proline [cytosol]. Transport of Proline via Pat4, periplasmatic, no gene assigned.
- ATP [cytosol] + H2O [cytosol] + L-proline [periplasm] → ADP [cytosol] + H+ [cytosol] + phosphate [cytosol] + L-proline [cytosol]. L-proline transport via ABC system, periplasmatic, no gene assigned.
- H+ [periplasm] + L-proline [periplasm] → H+ [cytosol] + L-proline [cytosol]. L proline transport in via proton symport, periplasmatic, no gene assigned.
- Sodium [periplasm] + L-proline [periplasm] → Sodium [cytosol] + L-proline [cytosol]. Na+/Proline-L Symporter, periplasmatic, no gene assigned.
- Putrescine [extracellular space] ⇌ Putrescine [periplasm]. Putrescine diffusion extracellular to periplasm, no gene assigned.
- ATP [cytosol] + H2O [cytosol] + Putrescine [periplasm] → ADP [cytosol] + H+ [cytosol] + phosphate [cytosol] + Putrescine [cytosol]. Putrescine-ABC transport, periplasmatic (EC 3.6.3.31), no gene assigned.
- H+ [periplasm] + Putrescine [periplasm] → H+ [cytosol] + Putrescine [cytosol]. putrescine transport in via proton symport, periplasmatic, no gene assigned.
- Pyruvate [extracellular space] ⇌ Pyruvate [periplasm]. pyruvate diffusion extracellular to periplasm, no gene assigned.
- D-ribose [extracellular space] ⇌ D-ribose [periplasm]. D-ribose diffusion extracellular to periplasm, no gene assigned.
- ATP [cytosol] + H2O [cytosol] + D-ribose [periplasm] → ADP [cytosol] + H+ [cytosol] + phosphate [cytosol] + D-ribose [cytosol]. D-ribose transport via ABC system, periplasmatic (EC 3.6.3.17), no gene assigned.
- ATP [cytosol] + H2O [cytosol] + D-ribose [cytosol] → ADP [cytosol] + H+ [cytosol] + phosphate [cytosol] + D-ribose [periplasm]. D-ribose transport out via ABC system, periplasmatic, no gene assigned.
- L-Rhamnose [extracellular space] ⇌ L-Rhamnose [periplasm]. L-Rhamnose diffusion extracellular to periplasm, no gene assigned.
- H+ [periplasm] + L-Rhamnose [periplasm] ⇌ H+ [cytosol] + L-Rhamnose [cytosol]. L-rhamnose transport via proton symport, periplasmatic, no gene assigned.
- Salicin [extracellular space] ⇌ Salicin [periplasm]. Salicin diffusion extracellular to periplasm, no gene assigned.
- Phosphoenolpyruvate [cytosol] + Salicin [periplasm] → Pyruvate [cytosol] + Salicin 6-phosphate [cytosol]. salicin transport via PEP:Pyr PTS, periplasmatic, no gene assigned.
- D-glucitol [extracellular space] ⇌ D-glucitol [periplasm]. D-glucitol diffusion extracellular to periplasm, no gene assigned.
- Phosphoenolpyruvate [cytosol] + D-glucitol [periplasm] → Pyruvate [cytosol] + D-Sorbitol 6-phosphate [cytosol]. D sorbitol transport via PEPPyr PTS, periplasmatic, no gene assigned.
- H+ [periplasm] + D-glucitol [periplasm] ⇌ H+ [cytosol] + D-glucitol [cytosol]. D sorbitol transport in via proton symport, periplasmatic, no gene assigned.
- selenite [extracellular space] ⇌ selenite [periplasm]. selenite diffusion extracellular to periplasm, no gene assigned.
- selenate [extracellular space] ⇌ selenate [periplasm]. selenate diffusion extracellular to periplasm, no gene assigned.
- D-serine [extracellular space] ⇌ D-serine [periplasm]. D-serine diffusion extracellular to periplasm, no gene assigned.
- H+ [periplasm] + D-serine [periplasm] ⇌ H+ [cytosol] + D-serine [cytosol]. d_Serine transport via proton symport, periplasmatic, no gene assigned.
- L-serine [extracellular space] ⇌ L-serine [periplasm]. L-serine diffusion extracellular to periplasm, no gene assigned.
- H+ [periplasm] + L-serine [periplasm] → H+ [cytosol] + L-serine [cytosol]. Major Facilitator (Mfs) Tcdb:2.A.18.8.1, periplasmatic, no gene assigned.
- L-serine [periplasm] ⇌ L-serine [cytosol]. Major Facilitator (Mfs) Tcdb:2.A.1.44.1, periplasmatic, no gene assigned.
- Siroheme [extracellular space] ⇌ Siroheme [periplasm]. Siroheme diffusion extracellular to periplasm, no gene assigned.
- ATP [cytosol] + H2O [cytosol] + Siroheme [periplasm] → ADP [cytosol] + H+ [cytosol] + phosphate [cytosol] + Siroheme [cytosol]. Siroheme transport via ABC system, periplasmatic, no gene assigned.
- sulfate [extracellular space] ⇌ sulfate [periplasm]. sulfate diffusion extracellular to periplasm, no gene assigned.
- ATP [cytosol] + H2O [cytosol] + sulfate [periplasm] → ADP [cytosol] + H+ [cytosol] + phosphate [cytosol] + sulfate [cytosol]. sulfate transport via ABC system, periplasmatic (EC 3.6.3.25), no gene assigned.
- Spermidine [extracellular space] ⇌ Spermidine [periplasm]. Spermidine diffusion extracellular to periplasm, no gene assigned.
- ATP [cytosol] + H2O [cytosol] + Spermidine [periplasm] → ADP [cytosol] + H+ [cytosol] + phosphate [cytosol] + Spermidine [cytosol]. spermidine transport via ABC system, periplasmatic (EC 3.6.3.31), no gene assigned.
- Sucrose [extracellular space] ⇌ Sucrose [periplasm]. Sucrose diffusion extracellular to periplasm, no gene assigned.
- Phosphoenolpyruvate [cytosol] + Sucrose [periplasm] → Pyruvate [cytosol] + Sucrose 6-phosphate [cytosol]. sucrose transport via PEP:Pyr PTS, periplasmatic, no gene assigned.
- Taurine [extracellular space] ⇌ Taurine [periplasm]. Taurine diffusion extracellular to periplasm, no gene assigned.
- taurocholate [extracellular space] ⇌ taurocholate [periplasm]. Taurocholate diffusion extracellular to periplasm, no gene assigned.
- taurochenodeoxycholate [extracellular space] ⇌ taurochenodeoxycholate [periplasm]. taurochenodeoxycholate diffusion extracellular to periplasm, no gene assigned.
- Taurodeoxycholic acid [extracellular space] ⇌ Taurodeoxycholic acid [periplasm]. Taurodeoxycholic acid diffusion extracellular to periplasm, no gene assigned.
- Thiamin [extracellular space] ⇌ Thiamin [periplasm]. Thiamin diffusion extracellular to periplasm, no gene assigned.
- ATP [cytosol] + H2O [cytosol] + Thiamin [periplasm] → ADP [cytosol] + H+ [cytosol] + phosphate [cytosol] + Thiamin [cytosol]. thiamine transport via ABC system, periplasmatic, no gene assigned.
- L-threonine [extracellular space] ⇌ L-threonine [periplasm]. L-threonine diffusion extracellular to periplasm, no gene assigned.
- H+ [periplasm] + L-threonine [periplasm] ⇌ H+ [cytosol] + L-threonine [cytosol]. L-threonine reversible transport via proton symport, periplasmatic, no gene assigned.
- Thymidine [extracellular space] ⇌ Thymidine [periplasm]. Thymidine diffusion extracellular to periplasm, no gene assigned.
- H+ [periplasm] + Thymidine [periplasm] ⇌ H+ [cytosol] + Thymidine [cytosol]. Thymidine Transport in via Proton Symport Reversible, periplasmatic, no gene assigned.
- Trimethylamine N-oxide [extracellular space] ⇌ Trimethylamine N-oxide [periplasm]. Trimethylamine N-oxide diffusion extracellular to periplasm, no gene assigned.
- trimethylamine [extracellular space] ⇌ trimethylamine [periplasm]. trimethylamine diffusion extracellular to periplasm, no gene assigned.
- Trehalose [extracellular space] ⇌ Trehalose [periplasm]. Trehalose diffusion extracellular to periplasm, no gene assigned.
- Phosphoenolpyruvate [cytosol] + Trehalose [periplasm] → Pyruvate [cytosol] + alpha,alpha-Trehalose 6-phosphate [cytosol]. trehalose transport via PEP:Pyr PTS, periplasmatic (EC 2.7.1.69), no gene assigned.
- L-tryptophan [extracellular space] ⇌ L-tryptophan [periplasm]. L-tryptophan diffusion extracellular to periplasm, no gene assigned.
- H+ [periplasm] + L-tryptophan [periplasm] ⇌ H+ [cytosol] + L-tryptophan [cytosol]. L-tryptophan reversible transport via proton symport, periplasmatic, no gene assigned.
- thiosulfate(2-) [extracellular space] ⇌ thiosulfate(2-) [periplasm]. thiosulfate(2-) diffusion extracellular to periplasm, no gene assigned.
- ATP [cytosol] + H2O [cytosol] + thiosulfate(2-) [periplasm] → ADP [cytosol] + H+ [cytosol] + phosphate [cytosol] + thiosulfate(2-) [cytosol]. thiosulfate transport via ABC system, periplasmatic (EC 3.6.3.25), no gene assigned.
- tetradecanoate (n-C14:0) [extracellular space] ⇌ tetradecanoate (n-C14:0) [periplasm]. tetradecanoate (n-C14:0) diffusion extracellular to periplasm, no gene assigned.
- H+ [periplasm] + tetradecanoate (n-C14:0) [periplasm] → H+ [cytosol] + tetradecanoate (n-C14:0) [cytosol]. Tetradecanoate transport via proton symport, periplasmatic, no gene assigned.
- L-tyrosine [extracellular space] ⇌ L-tyrosine [periplasm]. L-tyrosine diffusion extracellular to periplasm, no gene assigned.
- H+ [periplasm] + L-tyrosine [periplasm] ⇌ H+ [cytosol] + L-tyrosine [cytosol]. L-tyrosine reversible transport via proton symport, periplasmatic, no gene assigned.
- uracil [extracellular space] ⇌ uracil [periplasm]. uracil diffusion extracellular to periplasm, no gene assigned.
- H+ [periplasm] + uracil [periplasm] → H+ [cytosol] + uracil [cytosol]. uracil transport in via proton symport, periplasmatic, no gene assigned.
- Uridine [extracellular space] ⇌ Uridine [periplasm]. Uridine diffusion extracellular to periplasm, no gene assigned.
- H+ [periplasm] + Uridine [periplasm] ⇌ H+ [cytosol] + Uridine [cytosol]. Uridine Transport in via Proton Symport Reversible, periplasmatic, no gene assigned.
- L-valine [extracellular space] ⇌ L-valine [periplasm]. L-valine diffusion extracellular to periplasm, no gene assigned.
- ATP [cytosol] + H2O [cytosol] + L-valine [periplasm] → ADP [cytosol] + H+ [cytosol] + phosphate [cytosol] + L-valine [cytosol]. L-valine transport via ABC system, periplasmatic, no gene assigned.
- H+ [periplasm] + L-valine [periplasm] ⇌ H+ [cytosol] + L-valine [cytosol]. L-valine reversible transport via proton symport, periplasmatic, no gene assigned.
- Xanthine [extracellular space] ⇌ Xanthine [periplasm]. Xanthine diffusion extracellular to periplasm, no gene assigned.
- H+ [periplasm] + Xanthine [periplasm] → H+ [cytosol] + Xanthine [cytosol]. xanthine transport in via proton symport, periplasmatic, no gene assigned.
- xanthosine [extracellular space] ⇌ xanthosine [periplasm]. xanthosine diffusion extracellular to periplasm, no gene assigned.
- H+ [periplasm] + xanthosine [periplasm] ⇌ H+ [cytosol] + xanthosine [cytosol]. Xanthosine transport via proton symport (periplasm), periplasmatic, no gene assigned.
- aldehydo-D-xylose [extracellular space] ⇌ aldehydo-D-xylose [periplasm]. aldehydo-D-xylose diffusion extracellular to periplasm, no gene assigned.
- ATP [cytosol] + H2O [cytosol] + aldehydo-D-xylose [periplasm] → ADP [cytosol] + H+ [cytosol] + phosphate [cytosol] + aldehydo-D-xylose [cytosol]. D-xylose transport via ABC system, periplasmatic, no gene assigned.
- aldehydo-D-xylose [periplasm] ⇌ aldehydo-D-xylose [cytosol]. D-Xylose Reversible Transport, periplasmatic, no gene assigned.
- Zinc [extracellular space] ⇌ Zinc [periplasm]. Zinc diffusion extracellular to periplasm, no gene assigned.
- ATP [cytosol] + H2O [cytosol] + Zinc [periplasm] → ADP [cytosol] + H+ [cytosol] + phosphate [cytosol] + Zinc [cytosol]. zinc transport via ABC system, periplasmatic (EC 3.6.3.5), no gene assigned.